Reactions with no subsystem in [Ruminococcus] sp. 2789STDY5608817 / [Eubacterium] sp. 2789STDY5834872 (metagenomic species pangenome msp_0655) (part 1 of 3)
Subsystem of Gut microbiome atlas model msp_0655, a genome-scale metabolic model of [Ruminococcus] sp. 2789STDY5608817 / [Eubacterium] sp. 2789STDY5834872 (metagenomic species pangenome msp_0655). It holds 448 reactions.

1. CoA:NAD+ oxidoreductase (rxn00067), EC 1.8.1.14
   NADH + H+ + CoA-disulfide -> NAD + 2 CoA  (cytosol)

2. Triphosphate phosphohydrolase (rxn00106), EC 3.6.1.25, 3.6.1.1
   Phosphate + PPi -> H2O + Triphosphate  (cytosol)

3. ATP:polyphosphate phosphotransferase (rxn00104), EC 2.7.4.1
   ADP + H+ + Triphosphate -> ATP + PPi  (cytosol)

4. adenylate kinase (Inorganic triphosphate) (rxn10052), EC 2.7.4.3
   AMP + H+ + Triphosphate <-> ADP + PPi  (cytosol)

5. Adenosine 3',5'-bisphosphate 3'(2')-phosphohydrolase (rxn00137), EC 3.1.3.7
   H2O + Adenosine 3-5-bisphosphate -> Phosphate + AMP + H+  (cytosol)

6. S-Adenosyl-L-homocysteine aminohydrolase (rxn00142), EC 3.5.4.28
   NH3 + S-Inosyl-L-homocysteine -> H2O + S-Adenosyl-homocysteine + H+  (cytosol)

7. S-adenosyl-L-methionine:cobalt-factor-II C20-methyltransferase (rxn04046), EC 2.1.1.151
   S-Adenosyl-L-methionine + Cobalt-precorrin 2 <-> S-Adenosyl-homocysteine + H+ + Cobalt-precorrin 3  (cytosol)

8. uroporphyrinogen methyltransferase (rxn09557), EC 2.1.1.107
   2 S-Adenosyl-L-methionine + UroporphyrinogenIII <-> 2 S-Adenosyl-homocysteine + 4 H+ + Sirohydrochlorin  (cytosol)

9. sirohydrochlorin ferrochelatase (rxn12221)
   Fe2+ + Sirohydrochlorin <-> 2 H+ + Siroheme  (cytosol)

10. Biomass_Bacteria
   54.613 H2O + 59.98 ATP + 0.001787 NAD + 4.5e-05 NADH + 0.000335 NADPH + 0.000112 NADP + 0.000168 CoA + 0.01128 NH3 + 0.000223 FAD + 0.000223 Pyridoxal phosphate + 0.000223 S-Adenosyl-L-methionine + 0.000279 Acetyl-CoA + 0.2557 L-Glutamate + 0.000223 Heme + 0.003008 Mn2+ + 0.5953 Glycine + 0.003008 Zn2+ + 0.4991 L-Alanine + 0.2091 GTP + 0.3334 L-Lysine + 0.2342 L-Aspartate + 0.000223 GSH + 0.00376 Sulfate + 0.2874 L-Arginine + 0.1298 CTP + 0.2557 L-Glutamine + 0.2097 L-Serine + 0.000223 TPP + 0.003008 Cu2+ + 0.1493 L-Methionine + 0.1401 UTP + 0.004512 Ca2+ + 0.05523 L-Tryptophan + 0.18 L-Phenylalanine + 0.134 L-Tyrosine + 3.1e-05 Malonyl-CoA + 9.8e-05 Succinyl-CoA + 0.08899 L-Cysteine + 0.000223 Tetrahydrofolate + 0.004512 Cl- + 0.4378 L-Leucine + 0.02481 dATP + 0.03327 Putrescine + 0.0921 L-Histidine + 0.000223 5-10-Methylenetetrahydrofolate + 0.2148 L-Proline + 0.2342 L-Asparagine + 0.003008 Co2+ + 0.4119 L-Valine + 0.2465 L-Threonine + 0.000223 10-Formyltetrahydrofolate + 0.000223 Chorismate + 0.000223 Riboflavin + 0.02561 dGTP + 0.007519 Mg + 0.006744 Spermidine + 0.2823 L-Isoleucine + 0.000223 5-Methyltetrahydrofolate + 0.02561 dCTP + 0.02481 TTP + 0.000223 Siroheme + 5.5e-05 Bactoprenyl diphosphate + 0.006767 Fe2+ + 0.006767 fe3 + 0.001345 two linked disacharide tripeptide murein units (uncrosslinked, middle of chain) + 0.000605 two disacharide linked murein units, tripeptide crosslinked tetrapeptide (A2pm->D-ala) (middle of chain) + 0.005381 two linked disacharide tetrapeptide murein units (uncrosslinked, middle of chain) + 0.005448 two disacharide linked murein units, tetrapeptide corsslinked tetrapeptide (A2pm->D-ala) (middle of chain) + 0.000673 three disacharide linked murein units (tetrapeptide crosslinked tetrapeptide (A2pm->D-ala) & tetrapeptide corsslinked tetrapeptide (A2pm->D-ala)) (middle of chain) -> 59.81 ADP + 58.8062 Phosphate + 0.7498 PPi + 59.81 H+ + Biomass  (cytosol)

11. D-Mannitol-1-phosphate:NAD+ 5-oxidoreductase (rxn00546), EC 1.1.1.17
   NAD + D-mannitol-1-phosphate <-> NADH + H+ + D-fructose-6-phosphate  (cytosol)

12. Pyrophosphate:D-fructose-6-phosphate 1-phosphotransferase (rxn00551), EC 2.7.1.90
   PPi + D-fructose-6-phosphate -> Phosphate + H+ + D-fructose-1,6-bisphosphate  (cytosol)

13. CTP:D-fructose-6-phosphate 1-phosphotransferase (rxn00554), EC 2.7.1.11
   CTP + D-fructose-6-phosphate -> CDP + D-fructose-1,6-bisphosphate  (cytosol)

14. CTP:pyruvate O2-phosphotransferase (rxn00411), EC 2.7.1.40
   Phosphoenolpyruvate + CDP -> Pyruvate + CTP  (cytosol)

15. Cystathionine L-homocysteine-lyase (deaminating) (rxn00950), EC 4.4.1.8
   H2O + Cystathionine <-> NH3 + Pyruvate + Homocysteine  (cytosol)

16. pyruvate:[dihydrolipoyllysine-residue (rxn01242), EC 1.2.4.1
   Pyruvate + H+ + Lipoamide -> CO2 + S-Acetyldihydrolipoamide  (cytosol)

17. 2-Acetolactate pyruvate-lyase (carboxylating) (rxn02185), EC 2.2.1.6
   TPP + ALCTT <-> Pyruvate + 2-Hydroxyethyl-ThPP  (cytosol)

18. (2S)-2-{[1-(R)-carboxyethyl]amino}pentanoate dehydrogenase (NAD+, (rxn02650), EC 1.5.1.28
   NADH + Pyruvate + H+ + L-Norvaline -> H2O + NAD + (2S)-2-{[1-(R)-Carboxyethyl]amino}pentanoate  (cytosol)

19. rxn05938, EC 1.2.7.1
   CoA + Pyruvate + Oxidizedferredoxin -> CO2 + Acetyl-CoA + H+ + Reducedferredoxin  (cytosol)

20. Acetyl-CoA:maltose O-acetyltransferase (rxn01133), EC 2.3.1.79
   Acetyl-CoA + Maltose -> CoA + Acetyl-maltose  (cytosol)

21. Acetyl-CoA:carbon-dioxide ligase (ADP-forming) (rxn06673), EC 6.4.1.2
   Acetyl-CoA + Carboxybiotin-carboxyl-carrier protein -> Malonyl-CoA + Holo-[carboxylase]  (cytosol)

22. biotin-carboxyl-carrier-protein:carbon-dioxide ligase (ADP-forming) (rxn06672), EC 6.3.4.14
   ATP + H2CO3 + Holo-[carboxylase] <-> ADP + Phosphate + H+ + Carboxybiotin-carboxyl-carrier protein  (cytosol)

23. D-glucose O-acetyltransferase (rxn08607), EC 2.3.1.79
   Acetyl-CoA + D-Glucose -> CoA + 6-Acetyl-D-glucose  (cytosol)

24. alpha-ketoglutarate:CoA ligase (rxn10434), EC 4.1.3.-
   Acetyl-CoA + 2-Oxoglutarate -> CoA + H+ + trans-homoaconitate  (cytosol)

25. acetyl-CoA:phosphinothricin N-acetyltransferase (rxn14279), EC 2.3.1.183
   Acetyl-CoA + Phosphinothricin <-> CoA + N-Acetylphinothricin  (cytosol)

26. L-Glutamate:ferredoxin oxidoreductase (transaminating) (rxn05760), EC 1.4.7.1
   2 L-Glutamate + Oxidizedferredoxin <-> 2-Oxoglutarate + L-Glutamine + 2 H+ + Reducedferredoxin  (cytosol)

27. 4-Hydroxy-L-glutamate:2-oxoglutarate aminotransferase (rxn02339), EC 2.6.1.23, 2.6.1.1
   2-Oxoglutarate + 4-Hydroxy-L-glutamate <-> L-Glutamate + 4-Hydroxy-2-oxoglutarate  (cytosol)

28. 10-Formyltetrahydrofolate:L-glutamate ligase (ADP-forming) (rxn01210), EC 6.3.2.12, 6.3.2.17
   ATP + L-Glutamate + 10-Formyltetrahydrofolate -> ADP + Phosphate + H+ + 10-Formyl-THF-L-glutamate  (cytosol)

29. 10-Formyltetrahydrofolyl L-glutamate:L-glutamate gamma-ligase (rxn06882), EC 6.3.2.17
   ATP + L-Glutamate + 10-Formyl-THF-L-glutamate -> ADP + Phosphate + H+ + 10-Formyl-THF-polyglutamate  (cytosol)

30. Aromatic-amino-acid:2-oxoglutarate aminotransferase (rxn02236), EC 2.6.1.57
   L-Glutamate + Aromatic oxo acid -> 2-Oxoglutarate + 3 H+ + Aromatic amino acid  (cytosol)

31. Oxalosuccinate:NADP+ oxidoreductase (decarboxylating) (rxn05794), EC 1.1.1.42
   NADPH + CO2 + 2-Oxoglutarate -> NADP + 2 H+ + Oxalosuccinate  (cytosol)

32. 2-oxoglutarate synthase (rev) (rxn05939), EC 1.2.7.3
   CO2 + H+ + Succinyl-CoA + Reducedferredoxin <-> CoA + 2-Oxoglutarate + Oxidizedferredoxin  (cytosol)

33. rxn11732, EC 1.1.1.95
   NADH + 2-Oxoglutarate + H+ -> NAD + 2-Hydroxyglutarate  (cytosol)

34. Reduced ferredoxin:H+ oxidoreductase (rxn05759), EC 1.12.7.2
   2 Oxidizedferredoxin + H2 -> 2 H+ + 2 Reducedferredoxin  (cytosol)

35. Ferredoxin:NADP+ oxidoreductase (rxn05937), EC 1.18.1.2
   NADP + H+ + Reducedferredoxin <-> NADPH + Oxidizedferredoxin  (cytosol)

36. 2-oxobutanoate:ferredoxin 2-oxidoreductase (CoA-propionylating) (rxn05940), EC 1.2.7.1, 1.2.7.2
   CoA + 2-Oxobutyrate + Oxidizedferredoxin <-> CO2 + H+ + Propionyl-CoA + Reducedferredoxin  (cytosol)

37. 3-(indol-3-yl)pyruvate:ferredoxin oxidoreductase (rxn07193), EC 1.2.7.8
   CO2 + H+ + S-2-(Indol-3-yl)acetyl-CoA + Reducedferredoxin -> CoA + Indolepyruvate + Oxidizedferredoxin  (cytosol)

38. Phosphoenolpyruvate:protein-L-histidine N-pros-phosphotransferase (rxn06200), EC 2.7.3.9
   Pyruvate + H+ + Protein N-pros-phosphohistidine -> Phosphoenolpyruvate + Protein histidine  (cytosol)

39. UTP:pyruvate O2-phosphotransferase (rxn00460), EC 2.7.1.40
   UDP + Phosphoenolpyruvate -> Pyruvate + UTP  (cytosol)

40. PDH2 (rxn10951), EC 1.2.7.1
   CoA + Pyruvate + FMN + H+ -> CO2 + Acetyl-CoA + FMNH2  (cytosol)

41. TMDSf (rxn11007), EC 2.1.1.45
   5-10-Methylenetetrahydrofolate + dUMP + FMNH2 <-> FMN + Tetrahydrofolate + dTMP  (cytosol)

42. 5,6,7,8-Tetrahydrofolate:NAD+ oxidoreductase (rxn00685), EC 1.5.1.3
   NAD + Tetrahydrofolate -> NADH + 3 H+ + Folate  (cytosol)

43. 5,6,7,8-Tetrahydrofolate:NADP+ oxidoreductase (rxn00687), EC 1.5.1.3
   NADP + Tetrahydrofolate -> NADPH + 3 H+ + Folate  (cytosol)

44. Hypothetical enzyme (rxn13147)
   H2O + Pyruvate + Glyceraldehyde3-phosphate -> Phosphate + CO2 + 1-Deoxy-D-xylulose  (cytosol)

45. thiazole synthesis from xylulose (rxn10816)
   L-Tyrosine + L-Cysteine + 1-Deoxy-D-xylulose -> H2O + CO2 + NH3 + Pyruvate + 2 H+ + 4-Methyl-5--2-hydroxyethyl-thiazole + 4-Hydroxy-benzylalcohol  (cytosol)

46. rxn90004, EC 2.7.1.40
   Pyruvate + dCTP <-> Phosphoenolpyruvate + dCDP  (cytosol)

47. ITP:pyruvate O2-phosphotransferase (rxn00517), EC 2.7.1.40
   Phosphoenolpyruvate + IDP -> Pyruvate + ITP  (cytosol)

48. rxn90005, EC 2.7.1.40
   Pyruvate + TTP <-> Phosphoenolpyruvate + dTDP  (cytosol)

49. ITP:D-fructose-6-phosphate 1-phosphotransferase (rxn00557), EC 2.7.1.11
   ITP + D-fructose-6-phosphate -> IDP + D-fructose-1,6-bisphosphate  (cytosol)

50. adentylate kinase (ITP) (rxn08067), EC 2.7.4.3
   AMP + ITP <-> ADP + IDP  (cytosol)

51. ITP:Sedoheptulose 7-phosphate 1-phosphotransferase (rxn01348), EC 2.7.1.11
   ITP + Sedoheptulose7-phosphate -> IDP + Sedoheptulose 1,7-bisphosphate  (cytosol)

52. 4-hydroxy-benzyl-alcohol dehydrogenase (rxn12239)
   NAD + 4-Hydroxy-benzylalcohol <-> NADH + H+ + p-Hydroxybenzaldehyde  (cytosol)

53. UTP:D-fructose-6-phosphate 1-phosphotransferase (rxn00556), EC 2.7.1.11
   UTP + D-fructose-6-phosphate -> UDP + D-fructose-1,6-bisphosphate  (cytosol)

54. UTP:Sedoheptulose 7-phosphate 1-phosphotransferase (rxn01347), EC 2.7.1.11
   UTP + Sedoheptulose7-phosphate -> UDP + Sedoheptulose 1,7-bisphosphate  (cytosol)

55. UDP-N-acetylglucosamine diphosphorylase (rxn09486), EC 2.7.7.23
   UTP + N-Acetyl-D-glucosamine1-phosphate <-> PPi + UDP-N-acetyl-D-galactosamine  (cytosol)

56. UDP-N-acetyl-D-galactosamine pyrophosphohydrolase (periplasm) (rxn09340), EC 3.6.1.45
   H2O + UDP-N-acetyl-D-galactosamine -> UMP + N-Acetyl-D-galactosamine 1-phosphate  (cytosol)

57. UDPMurAc(oyl-L-Ala-D-gamma-Glu-L-Lys-D-Ala-D-Ala):undecaprenyl- (rxn03902), EC 2.7.8.13
   Undecaprenylphosphate + UDP-N-acetylmuramoyl-L-alanyl-D-glutamyl-L-lysyl-D-alanyl-D-alanine <-> UMP + N-acetylmuramoyl-L-alanyl-D-glutamyl-L-lysyl-D-alanyl-D-alanine-diphosphoundecaprenol  (cytosol)

58. UDP-N-acetylglucosamine-N-acetylmuramyl-(pentapeptide)pyrophosphoryl-undecaprenol N-acetylglucosamine transferase (rxn03405), EC 2.4.1.227
   UDP-N-acetylglucosamine + N-acetylmuramoyl-L-alanyl-D-glutamyl-L-lysyl-D-alanyl-D-alanine-diphosphoundecaprenol <-> UDP + Undecaprenyl-diphospho-N-acetylmuramoyl-(N-acetylglucosamine)-L-alanyl-D-glutamyl-L-lysyl-D-alanyl-D-alanine  (cytosol)

59. Undecaprenyl-diphospho-N-acetylmuramoyl-(N-acetylglucosamine)- (rxn03406), EC 6.3.1.2
   ATP + NH3 + Undecaprenyl-diphospho-N-acetylmuramoyl-(N-acetylglucosamine)-L-alanyl-D-glutamyl-L-lysyl-D-alanyl-D-alanine -> ADP + Phosphate + H+ + Undecaprenyl-diphospho-N-acetylmuramoyl-(N-acetylglucosamine)-L-alanyl-D-glutaminyl-L-lysyl-D-alanyl-D-alanine  (cytosol)

60. N-acetyl-D-galactosamine 1-phosphatase (periplasm) (rxn08035), EC 3.1.3.10
   H2O + N-Acetyl-D-galactosamine 1-phosphate -> Phosphate + H+ + N-Acetyl-D-chondrosamine  (cytosol)

61. (S)-2-Aceto-2-hydroxybutanoate pyruvate-lyase (carboxylating) (rxn03194), EC 2.2.1.6
   2-Oxobutyrate + 2-Hydroxyethyl-ThPP -> TPP + 2-Aceto-2-hydroxybutanoate  (cytosol)

62. D-xylulose-5-phosphate:thiamin diphosphate (rxn04676), EC 2.2.1.1, 2.2.1.3
   TPP + D-Xylulose5-phosphate <-> Glyceraldehyde3-phosphate + 2-(1,2-Dihydroxyethyl)-TPP  (cytosol)

63. D-Sedoheptulose-7-phosphate:thiamin diphosphate (rxn04678), EC 2.2.1.1
   TPP + Sedoheptulose7-phosphate <-> ribose-5-phosphate + 2-(1,2-Dihydroxyethyl)-TPP  (cytosol)

64. CTP:Sedoheptulose 7-phosphate 1-phosphotransferase (rxn01346), EC 2.7.1.11
   CTP + Sedoheptulose7-phosphate -> CDP + Sedoheptulose 1,7-bisphosphate  (cytosol)

65. CDP-diacylglycerol synthetase (n-C12:0) (rxn08306), EC 2.7.7.41
   CTP + 1,2-didodecanoyl-sn-glycerol 3-phosphate <-> PPi + CDP-1,2-didodecanoylglycerol  (cytosol)

66. Phosphatidylglycerol synthase (n-C12:0) (rxn09108), EC 2.7.8.5
   Glycerol-3-phosphate + CDP-1,2-didodecanoylglycerol <-> CMP + Phosphatidylglycerophosphate didodecanoyl  (cytosol)

67. Phosphatidylserine syntase (n-C12:0) (rxn09205), EC 2.7.8.8
   L-Serine + CDP-1,2-didodecanoylglycerol -> CMP + H+ + phosphatidylserine didodecanoyl  (cytosol)

68. Phosphatidylserine decarboxylase (n-C12:0) (rxn09197), EC 4.1.1.65
   2 H+ + phosphatidylserine didodecanoyl <-> CO2 + phosphatidylethanolamine didodecanoyl  (cytosol)

69. CDP-diacylglycerol synthetase (n-C14:0) (rxn08307), EC 2.7.7.41
   CTP + 1,2-ditetradecanoyl-sn-glycerol 3-phosphate <-> PPi + CDP-1,2-ditetradecanoylglycerol  (cytosol)

70. Phosphatidylglycerol synthase (n-C14:0) (rxn09109), EC 2.7.8.5
   Glycerol-3-phosphate + CDP-1,2-ditetradecanoylglycerol <-> CMP + Phosphatidylglycerophosphate ditetradecanoyl  (cytosol)

71. Phosphatidylserine syntase (n-C14:0) (rxn09206), EC 2.7.8.8
   L-Serine + CDP-1,2-ditetradecanoylglycerol -> CMP + H+ + phosphatidylserine ditetradecanoyl  (cytosol)

72. Phosphatidylserine decarboxylase (n-C14:0) (rxn09198), EC 4.1.1.65
   2 H+ + phosphatidylserine ditetradecanoyl <-> CO2 + phosphatidylethanolamine ditetradecanoyl  (cytosol)

73. CDP-diacylglycerol synthetase (n-C14:1) (rxn08308), EC 2.7.7.41
   CTP + 1,2-ditetradec-7-enoyl-sn-glycerol 3-phosphate <-> PPi + CDP-1,2-ditetradec-7-enoylglycerol  (cytosol)

74. Phosphatidylglycerol synthase (n-C14:1) (rxn09110), EC 2.7.8.5
   Glycerol-3-phosphate + CDP-1,2-ditetradec-7-enoylglycerol <-> CMP + Phosphatidylglycerophosphate ditetradec-7-enoyl  (cytosol)

75. Phosphatidylserine syntase (n-C14:1) (rxn09207), EC 2.7.8.8
   L-Serine + CDP-1,2-ditetradec-7-enoylglycerol -> CMP + H+ + phosphatidylserine ditetradec-7-enoyl  (cytosol)

76. Phosphatidylserine decarboxylase (n-C14:1) (rxn09199), EC 4.1.1.65
   2 H+ + phosphatidylserine ditetradec-7-enoyl <-> CO2 + phosphatidylethanolamine ditetradec-7-enoyl  (cytosol)

77. CDP-diacylglycerol synthetase (n-C16:0) (rxn08309), EC 2.7.7.41
   CTP + 1,2-dihexadecanoyl-sn-glycerol 3-phosphate <-> PPi + CDP-1,2-dihexadecanoylglycerol  (cytosol)

78. Phosphatidylglycerol synthase (n-C16:0) (rxn09111), EC 2.7.8.5
   Glycerol-3-phosphate + CDP-1,2-dihexadecanoylglycerol -> CMP + Phosphatidylglycerophosphate dihexadecanoyl  (cytosol)

79. Phosphatidylserine syntase (n-C16:0) (rxn09208), EC 2.7.8.8
   L-Serine + CDP-1,2-dihexadecanoylglycerol -> CMP + H+ + phosphatidylserine dihexadecanoyl  (cytosol)

80. Phosphatidylserine decarboxylase (n-C16:0) (rxn09200), EC 4.1.1.65
   2 H+ + phosphatidylserine dihexadecanoyl <-> CO2 + phosphatidylethanolamine dihexadecanoyl  (cytosol)

81. CDP-diacylglycerol synthetase (n-C16:1) (rxn08310), EC 2.7.7.41
   CTP + 1,2-dihexadec-9-enoyl-sn-glycerol 3-phosphate <-> PPi + CDP-1,2-dihexadec-9-enoylglycerol  (cytosol)

82. Phosphatidylglycerol synthase (n-C16:1) (rxn09112), EC 2.7.8.5
   Glycerol-3-phosphate + CDP-1,2-dihexadec-9-enoylglycerol <-> CMP + Phosphatidylglycerophosphate dihexadec-9-enoyl  (cytosol)

83. Phosphatidylserine syntase (n-C16:1) (rxn09209), EC 2.7.8.8
   L-Serine + CDP-1,2-dihexadec-9-enoylglycerol -> CMP + H+ + phosphatidylserine dihexadec-9-enoyl  (cytosol)

84. Phosphatidylserine decarboxylase (n-C16:1) (rxn09201), EC 4.1.1.65
   2 H+ + phosphatidylserine dihexadec-9-enoyl <-> CO2 + phosphatidylethanolamine dihexadec-9enoyl  (cytosol)

85. CDP-diacylglycerol synthetase (n-C18:0) (rxn08311), EC 2.7.7.41
   CTP + 1,2-dioctadecanoyl-sn-glycerol 3-phosphate <-> PPi + CDP-1,2-dioctadecanoylglycerol  (cytosol)

86. Phosphatidylglycerol synthase (n-C18:0) (rxn09113), EC 2.7.8.5
   Glycerol-3-phosphate + CDP-1,2-dioctadecanoylglycerol <-> CMP + Phosphatidylglycerophosphate dioctadecanoyl  (cytosol)

87. Phosphatidylserine syntase (n-C18:0) (rxn09210), EC 2.7.8.8
   L-Serine + CDP-1,2-dioctadecanoylglycerol -> CMP + H+ + phosphatidylserine dioctadecanoyl  (cytosol)

88. Phosphatidylserine decarboxylase (n-C18:0) (rxn09202), EC 4.1.1.65
   2 H+ + phosphatidylserine dioctadecanoyl <-> CO2 + phosphatidylethanolamine dioctadecanoyl  (cytosol)

89. CDP-diacylglycerol synthetase (n-C18:1) (rxn08312), EC 2.7.7.41
   CTP + 1,2-dioctadec-11-enoyl-sn-glycerol 3-phosphate <-> PPi + CDP-1,2-dioctadec-11-enoylglycerol  (cytosol)

90. Phosphatidylglycerol synthase (n-C18:1) (rxn09114), EC 2.7.8.5
   Glycerol-3-phosphate + CDP-1,2-dioctadec-11-enoylglycerol <-> CMP + Phosphatidylglycerophosphate dioctadec-11-enoyl  (cytosol)

91. Phosphatidylserine syntase (n-C18:1) (rxn09211), EC 2.7.8.8
   L-Serine + CDP-1,2-dioctadec-11-enoylglycerol -> CMP + H+ + phosphatidylserine dioctadec-11-enoyl  (cytosol)

92. Phosphatidylserine decarboxylase (n-C18:1) (rxn09203), EC 4.1.1.65
   2 H+ + phosphatidylserine dioctadec-11-enoyl <-> CO2 + phosphatidylethanolamine dioctadec-11-enoyl  (cytosol)

93. ribonucleoside-triphosphate reductase (CTP) (flavodoxin) (rxn09237)
   CTP + flavodoxin (reduced) <-> H2O + dCTP + flavodoxin (oxidized)  (cytosol)

94. flavodoxin reductase (NADPH) (rxn08519), EC 1.18.1.2
   NADPH + H+ + flavodoxin (oxidized) <-> NADP + flavodoxin (reduced)  (cytosol)

95. ribonucleoside-triphosphate reductase (ATP) (flavodoxin) (rxn09235)
   ATP + flavodoxin (reduced) <-> H2O + dATP + flavodoxin (oxidized)  (cytosol)

96. rxn90003, EC 2.7.2.3
   H+ + dATP + 3-Phosphoglycerate <-> dADP + 1,3-Bisphospho-D-glycerate  (cytosol)

97. 3-Phospho-D-glyceroyl phosphate phosphohydrolase (rxn01103), EC 3.6.1.7
   H2O + 1,3-Bisphospho-D-glycerate -> Phosphate + 2 H+ + 3-Phosphoglycerate  (cytosol)

98. rxn90002, EC 2.7.2.3
   H+ + 3-Phosphoglycerate + dGTP <-> 1,3-Bisphospho-D-glycerate + dGDP  (cytosol)

99. mevalonate kinase (ctp) (rxn09616), EC 2.7.1.36
   CTP + Mevalonic acid -> CDP + 5-phosphomevalonate  (cytosol)

100. phosphopantothenate-cysteine ligase (rxn10003), EC 6.3.2.5
   CTP + L-Cysteine + 4-phosphopantothenate -> Phosphate + H+ + CDP + (R)-4'-Phosphopantothenoyl-L-cysteine  (cytosol)

101. isoheptadecanoyl-phosphatidate cytidylyltransferase (rxn10220), EC 2.7.7.41
   CTP + 1,2-diisoheptadecanoyl-sn-glycerol 3-phosphate <-> PPi + CDP-1,2-diisoheptadecanoylglycerol  (cytosol)

102. isoheptadecanoyl-CDPdiacylglycerol-serine O-phosphatidyltransferase (rxn10226), EC 2.7.8.8
   L-Serine + CDP-1,2-diisoheptadecanoylglycerol -> CMP + H+ + Diisoheptadecanoylphosphatidylserine  (cytosol)

103. isoheptadecanoyl-CDPdiacylglycerol:sn-glycerol-3-phosphate 3-phosphatidyltransferase (rxn10259), EC 2.7.8.5
   Glycerol-3-phosphate + CDP-1,2-diisoheptadecanoylglycerol -> CMP + Diisoheptadecanoylphosphatidylglycerophosphate  (cytosol)

104. anteisoheptadecanoyl-phosphatidate cytidylyltransferase (rxn10221), EC 2.7.7.41
   CTP + 1,2-dianteisoheptadecanoyl-sn-glycerol 3-phosphate <-> PPi + CDP-1,2-dianteisoheptadecanoylglycerol  (cytosol)

105. anteisoheptadecanoyl-CDPdiacylglycerol-serine O-phosphatidyltransferase (rxn10227), EC 2.7.8.8
   L-Serine + CDP-1,2-dianteisoheptadecanoylglycerol -> CMP + H+ + Dianteisoheptadecanoylphosphatidylserine  (cytosol)

106. anteisoheptadecanoyl-CDPdiacylglycerol:sn-glycerol-3-phosphate 3-phosphatidyltransferase (rxn10260), EC 2.7.8.5
   Glycerol-3-phosphate + CDP-1,2-dianteisoheptadecanoylglycerol -> CMP + Dianteisoheptadecanoylphosphatidylglycerophosphate  (cytosol)

107. isotetradecanoyl-phosphatidate cytidylyltransferase (rxn10222), EC 2.7.7.41
   CTP + 1,2-diisotetradecanoyl-sn-glycerol 3-phosphate <-> PPi + CDP-1,2-diisotetradecanoylglycerol  (cytosol)

108. isotetradecanoyl-CDPdiacylglycerol-serine O-phosphatidyltransferase (rxn10228), EC 2.7.8.8
   L-Serine + CDP-1,2-diisotetradecanoylglycerol -> CMP + H+ + Diisotetradecanoylphosphatidylserine  (cytosol)

109. isotetradecanoyl-CDPdiacylglycerol:sn-glycerol-3-phosphate 3-phosphatidyltransferase (rxn10261), EC 2.7.8.5
   Glycerol-3-phosphate + CDP-1,2-diisotetradecanoylglycerol -> CMP + Diisotetradecanoylphosphatidylglycerophosphate  (cytosol)

110. isopentadecanoyl-phosphatidate cytidylyltransferase (rxn10223), EC 2.7.7.41
   CTP + 1,2-diisopentadecanoyl-sn-glycerol 3-phosphate <-> PPi + CDP-1,2-diisopentadecanoylglycerol  (cytosol)

111. isopentadecanoyl-CDPdiacylglycerol-serine O-phosphatidyltransferase (rxn10229), EC 2.7.8.8
   L-Serine + CDP-1,2-diisopentadecanoylglycerol -> CMP + H+ + Diisopentadecanoylphosphatidylserine  (cytosol)

112. isopentadecanoyl-CDPdiacylglycerol:sn-glycerol-3-phosphate 3-phosphatidyltransferase (rxn10262), EC 2.7.8.5
   Glycerol-3-phosphate + CDP-1,2-diisopentadecanoylglycerol -> CMP + Diisopentadecanoylphosphatidylglycerophosphate  (cytosol)

113. anteisopentadecanoyl-phosphatidate cytidylyltransferase (rxn10224), EC 2.7.7.41
   CTP + 1,2-dianteisopentadecanoyl-sn-glycerol 3-phosphate <-> PPi + CDP-1,2-dianteisopentadecanoylglycerol  (cytosol)

114. anteisopentadecanoyl-CDPdiacylglycerol-serine O-phosphatidyltransferase (rxn10230), EC 2.7.8.8
   L-Serine + CDP-1,2-dianteisopentadecanoylglycerol -> CMP + H+ + Dianteisopentadecanoylphosphatidylserine  (cytosol)

115. anteisopentadecanoyl-CDPdiacylglycerol:sn-glycerol-3-phosphate 3-phosphatidyltransferase (rxn10263), EC 2.7.8.5
   Glycerol-3-phosphate + CDP-1,2-dianteisopentadecanoylglycerol -> CMP + Dianteisopentadecanoylphosphatidylglycerophosphate  (cytosol)

116. isohexadecanoyl-phosphatidate cytidylyltransferase (rxn10225), EC 2.7.7.41
   CTP + 1,2-diisohexadecanoyl-sn-glycerol 3-phosphate <-> PPi + CDP-1,2-diisohexadecanoylglycerol  (cytosol)

117. isohexadecanoyl-CDPdiacylglycerol-serine O-phosphatidyltransferase (rxn10231), EC 2.7.8.8
   L-Serine + CDP-1,2-diisohexadecanoylglycerol -> CMP + H+ + Diisohexadecanoylphosphatidylserine  (cytosol)

118. isohexadecanoyl-CDPdiacylglycerol:sn-glycerol-3-phosphate 3-phosphatidyltransferase (rxn10264), EC 2.7.8.5
   Glycerol-3-phosphate + CDP-1,2-diisohexadecanoylglycerol -> CMP + Diisohexadecanoylphosphatidylglycerophosphate  (cytosol)

119. D-Glucose-6-phosphate ketol-isomerase (rxn00558), EC 5.3.1.9
   D-glucose-6-phosphate <-> D-fructose-6-phosphate  (cytosol)

120. ATP:D-fructose 6-phosphotransferase (rxn00547), EC 2.7.1.1, 2.7.1.4
   ATP + D-Fructose -> ADP + D-fructose-6-phosphate  (cytosol)

121. trans-1,2-dihydrobenzene-1,2-diol:NADP+ oxidoreductase (rxn00585), EC 1.3.1.20
   NADP + trans-1,2-Dihydrobenzene-1,2-diol -> NADPH + H+ + Catechol  (cytosol)

122. Glycerophosphodiester glycerophosphohydrolase (rxn00622), EC 3.1.4.46
   H2O + Glycerophosphodiester -> Alcohol + Glycerol-3-phosphate  (cytosol)

123. G3POA_BS (rxn05269), EC 2.3.1.15
   Glycerol-3-phosphate + 0.1 Palmitoyl-CoA + 0.03 strcoa + 0.03 Myristoyl-CoA + 0.07 fa11coa + 0.17 fa12coa + 0.01 fa1coa + 0.2 fa3coa + 0.34 fa4coa + 0.05 fa6coa <-> CoA + 0.01 1ag3p_BS  (cytosol)

124. glycerol-3-phosphate O-acyltransferase (rxn10410), EC 2.3.1.15
   Glycerol-3-phosphate + 0.1 Palmitoyl-CoA + 0.03 strcoa + 0.03 Myristoyl-CoA + 0.07 Iso-C17:0 CoA + 0.17 Anteiso-C17:0 CoA + 0.01 Iso-C14:0 CoA + 0.2 Iso-C15:0 CoA + 0.34 Anteiso-C15:0 CoA + 0.05 Iso-C16:0 CoA <-> CoA + 0.01 1ag3p_BS  (cytosol)

125. glycerol-3-phosphate acyltransferase (C12:0) (rxn08546), EC 2.3.1.15
   Glycerol-3-phosphate + Dodecanoyl-ACP -> ACP + 1-dodecanoyl-sn-glycerol 3-phosphate  (cytosol)

126. tetradecanoyl-ACP:[acyl-carrier-protein] transferase (rxn05457), EC 2.3.1.1
   CoA + Myristoyl-ACP <-> Myristoyl-CoA + ACP  (cytosol)

127. myristoyl-glycerol-3-phosphate O-acyltransferase (rxn10203), EC 2.3.1.15
   Glycerol-3-phosphate + Myristoyl-CoA -> CoA + 1-tetradecanoyl-sn-glycerol 3-phosphate  (cytosol)

128. 1-tetradecanoyl-sn-glycerol 3-phosphate O-acyltransferase (n-C14:0) (rxn08084), EC 2.3.1.51
   Myristoyl-ACP + 1-tetradecanoyl-sn-glycerol 3-phosphate -> ACP + 1,2-ditetradecanoyl-sn-glycerol 3-phosphate  (cytosol)

129. 1-tetradec-7-enoyl-sn-glycerol 3-phosphate O-acyltransferase (n-C14:1) (rxn08085), EC 2.3.1.51
   Tetradecenoyl-ACP + 1-tetradec-7-enoyl-sn-glycerol 3-phosphate <-> ACP + 1,2-ditetradec-7-enoyl-sn-glycerol 3-phosphate  (cytosol)

130. 1-octadec-7-enoyl-sn-glycerol 3-phosphate O-acyltransferase (n-C18:1) (rxn08089), EC 2.3.1.51
   Octadecenoyl-ACP + 1-octadec-11-enoyl-sn-glycerol 3-phosphate <-> ACP + 1,2-dioctadec-11-enoyl-sn-glycerol 3-phosphate  (cytosol)

131. glycerol-3-phosphate acyltransferase (C14:1) (rxn08548), EC 2.3.1.15
   Glycerol-3-phosphate + Tetradecenoyl-ACP <-> ACP + 1-tetradec-7-enoyl-sn-glycerol 3-phosphate  (cytosol)

132. glycerol-3-phosphate acyltransferase (C18:1) (rxn08552), EC 2.3.1.15
   Glycerol-3-phosphate + Octadecenoyl-ACP <-> ACP + 1-octadec-11-enoyl-sn-glycerol 3-phosphate  (cytosol)

133. Lysophospholipase L1 (2-acylglycerophosphotidate, n-C18:1) (periplasm) (rxn08802), EC 3.1.1.5
   H2O + 1-octadec-11-enoyl-sn-glycerol 3-phosphate -> H+ + Glycerol-3-phosphate + octadecenoate  (cytosol)

134. glycerol-3-phosphate acyltransferase (C14:0) (rxn08547), EC 2.3.1.15
   Glycerol-3-phosphate + Myristoyl-ACP -> ACP + 1-tetradecanoyl-sn-glycerol 3-phosphate  (cytosol)

135. Lysophospholipase L1 (2-acylglycerophosphotidate, n-C14:0) (periplasm) (rxn08797), EC 3.1.1.5
   H2O + 1-tetradecanoyl-sn-glycerol 3-phosphate -> H+ + Glycerol-3-phosphate + Myristic acid  (cytosol)

136. glycerol-3-phosphate acyltransferase (C16:0) (rxn08549), EC 2.3.1.15
   Glycerol-3-phosphate + Palmitoyl-ACP -> ACP + 1-hexadecanoyl-sn-glycerol 3-phosphate  (cytosol)

137. 1-hexadecanoyl-sn-glycerol 3-phosphate O-acyltransferase (n-C16:0) (rxn08086), EC 2.3.1.51
   Palmitoyl-ACP + 1-hexadecanoyl-sn-glycerol 3-phosphate -> ACP + 1,2-dihexadecanoyl-sn-glycerol 3-phosphate  (cytosol)

138. Lysophospholipase L1 (2-acylglycerophosphotidate, n-C16:0) (periplasm) (rxn08799), EC 3.1.1.5
   H2O + 1-hexadecanoyl-sn-glycerol 3-phosphate -> H+ + Glycerol-3-phosphate + Palmitate  (cytosol)

139. glycerol-3-phosphate acyltransferase (C16:1) (rxn08550), EC 2.3.1.15
   Glycerol-3-phosphate + Hexadecenoyl-ACP -> ACP + 1-hexadec-9-enoyl-sn-glycerol 3-phosphate  (cytosol)

140. 1-hexadec-7-enoyl-sn-glycerol 3-phosphate O-acyltransferase (n-C16:1) (rxn08087), EC 2.3.1.51
   Hexadecenoyl-ACP + 1-hexadec-9-enoyl-sn-glycerol 3-phosphate -> ACP + 1,2-dihexadec-9-enoyl-sn-glycerol 3-phosphate  (cytosol)

141. Lysophospholipase L1 (2-acylglycerophosphotidate, n-C16:1) (periplasm) (rxn08800), EC 3.1.1.5
   H2O + 1-hexadec-9-enoyl-sn-glycerol 3-phosphate -> H+ + Glycerol-3-phosphate + hexadecenoate  (cytosol)

142. glycerol-3-phosphate acyltransferase (C18:0) (rxn08551), EC 2.3.1.15
   Glycerol-3-phosphate + Octadecanoyl-ACP -> ACP + 1-octadecanoyl-sn-glycerol 3-phosphate  (cytosol)

143. 1-octadecanoyl-sn-glycerol 3-phosphate O-acyltransferase (n-C18:0) (rxn08088), EC 2.3.1.51
   Octadecanoyl-ACP + 1-octadecanoyl-sn-glycerol 3-phosphate -> ACP + 1,2-dioctadecanoyl-sn-glycerol 3-phosphate  (cytosol)